Cardiolipin Biosynthesis CL(22:6(4Z,7Z,10Z,13Z,16Z,19Z)/22:6(4Z,7Z,10Z,13Z,16Z,19Z)/22:5(4Z,7Z,10Z,13Z,16Z)/14:0) (SMP0288042)

Organism: Homo sapiens
Category: Metabolite Pathway / Metabolic

Description:
Cardiolipin (CL) is an important component of the inner mitochondrial membrane where it constitutes about 20% of the total lipid composition. It is essential for the optimal function of numerous enzymes that are involved in mitochondrial energy metabolism (Wikipedia). Cardiolipin biosynthesis occurs mainly in the mitochondria, but there also exists an alternative synthesis route for CDP-diacylglycerol that takes place in the endoplasmic reticulum. This second route may supplement this pathway. All membrane-localized enzymes are coloured dark green in the image. First, dihydroxyacetone phosphate (or glycerone phosphate) from glycolysis is used by the cytosolic enzyme glycerol-3-phosphate dehydrogenase [NAD(+)] to synthesize sn-glycerol 3-phosphate. Second, the mitochondrial outer membrane enzyme glycerol-3-phosphate acyltransferase esterifies an acyl-group to the sn-1 position of sn-glycerol 3-phosphate to form 1-acyl-sn-glycerol 3-phosphate (lysophosphatidic acid or LPA). Third, the enzyme 1-acyl-sn-glycerol-3-phosphate acyltransferase converts LPA into phosphatidic acid (PA or 1,2-diacyl-sn-glycerol 3-phosphate) by esterifying an acyl-group to the sn-2 position of the glycerol backbone. PA is then transferred to the inner mitochondrial membrane to continue cardiolipin synthesis. Fourth, magnesium-dependent phosphatidate cytidylyltransferase catalyzes the conversion of PA into CDP-diacylglycerol. Fifth, CDP-diacylglycerol--glycerol-3-phosphate 3-phosphatidyltransferase synthesizes phosphatidylglycerophosphate (PGP). Sixth, phosphatidylglycerophosphatase and protein-tyrosine phosphatase dephosphorylates PGP to form phosphatidylglycerol (PG). Last, cardiolipin synthase catalyzes the synthesis of cardiolipin by transferring a phosphatidyl group from a second CDP-diacylglycerol to PG. It requires a divalent metal cation cofactor.

Proteins:
Glycerol-3-phosphate dehydrogenase [NAD(+)], cytoplasmic (GPD1, P21695); 1-Acyl-sn-glycerol-3-phosphate acyltransferase epsilon (AGPAT5, Q9NUQ2); Phosphatidate cytidylyltransferase 2 (CDS2, O95674); CDP-diacylglycerol--glycerol-3-phosphate 3-phosphatidyltransferase, mitochondrial (PGS1, Q32NB8); Phosphatidylglycerophosphatase and protein-tyrosine phosphatase 1 (PTPMT1, Q8WUK0); Cardiolipin synthase (CRLS1, Q9UJA2); Glycerol-3-phosphate acyltransferase

Genes in the diagram:
GPAM

Metabolites:
CDP-DG(22:6(4Z,7Z,10Z,13Z,16Z,19Z)/22:6(4Z,7Z,10Z,13Z,16Z,19Z)); Coenzyme A; Cytidine monophosphate; Cytidine triphosphate; Dihydroxyacetone phosphate; Docosahexaenoyl-CoA; Glycerol 3-phosphate; Hydrogen Ion; LysoPA(22:6(4Z,7Z,10Z,13Z,16Z,19Z)/0:0); NAD; NADH; PA(22:6(4Z,7Z,10Z,13Z,16Z,19Z)/22:6(4Z,7Z,10Z,13Z,16Z,19Z)); PG(16:0/16:0); PGP(22:6(4Z,7Z,10Z,13Z,16Z,19Z)/22:6(4Z,7Z,10Z,13Z,16Z,19Z)); Phosphate; Pyrophosphate; Water

Reactions among these elements:
1. Dihydroxyacetone phosphate + NADH => Glycerol 3-phosphate + NAD; catalyst: Glycerol-3-phosphate dehydrogenase [NAD(+)], cytoplasmic (GPD1)
2. Docosahexaenoyl-CoA + Glycerol 3-phosphate => Coenzyme A + LysoPA(22:6(4Z,7Z,10Z,13Z,16Z,19Z)/0:0); catalyst: Glycerol-3-phosphate acyltransferase (GPAM)
3. LysoPA(22:6(4Z,7Z,10Z,13Z,16Z,19Z)/0:0) + Docosahexaenoyl-CoA => PA(22:6(4Z,7Z,10Z,13Z,16Z,19Z)/22:6(4Z,7Z,10Z,13Z,16Z,19Z)) + Coenzyme A; catalyst: 1-Acyl-sn-glycerol-3-phosphate acyltransferase epsilon (AGPAT5)
4. Cytidine triphosphate + PA(22:6(4Z,7Z,10Z,13Z,16Z,19Z)/22:6(4Z,7Z,10Z,13Z,16Z,19Z)) => Pyrophosphate + CDP-DG(22:6(4Z,7Z,10Z,13Z,16Z,19Z)/22:6(4Z,7Z,10Z,13Z,16Z,19Z)); catalyst: Phosphatidate cytidylyltransferase 2 (CDS2)
5. CDP-DG(22:6(4Z,7Z,10Z,13Z,16Z,19Z)/22:6(4Z,7Z,10Z,13Z,16Z,19Z)) + Glycerol 3-phosphate => PGP(22:6(4Z,7Z,10Z,13Z,16Z,19Z)/22:6(4Z,7Z,10Z,13Z,16Z,19Z)) + Cytidine monophosphate; catalyst: CDP-diacylglycerol--glycerol-3-phosphate 3-phosphatidyltransferase, mitochondrial (PGS1)

References:
PMID 16678169, PMID 21173190, PMID 22409430, PMID 16460752, PMID 24549054, PMID 7772607, PMID 14702039, PMID 17974005